bin_26_operams (gzampieri/coco_paper): Cell Envelope Biosynthesis
Organism: an organism or community that the file does not name
55 reactions and 25 genes.
The model file names no subsystems; reactions are grouped by the subsystem or pathway that their identifiers have in BiGG, VMH, KEGG or MetaCyc, so a group may be only a fragment of its pathway.

1. Ethanolamine ammonia-lyase (ETHAAL), EC 4.3.1.7
   Ethanolamine -> Acetaldehyde + Ammonium  (cytosol)

2. Fatty-acid-CoA ligase (decanoate transport via vectoral Co-A coupling) (FACOAL100t2pp)
   ATP [cytosol] + CoA [cytosol] + Decanoate (n-C10:0) [periplasm] + H+ [periplasm] -> AMP [cytosol] + Decanoyl-CoA (n-C10:0CoA) [cytosol] + H+ [cytosol] + Diphosphate [cytosol]
   Genes: bin_26_operams__1_46

3. Fatty-acid-CoA ligase (dodecanoate transport via vectoral Co-A coupling) (FACOAL120t2pp)
   ATP [cytosol] + CoA [cytosol] + Dodecanoate (n-C12:0) [periplasm] + H+ [periplasm] -> AMP [cytosol] + Dodecanoyl-CoA (n-C12:0CoA) [cytosol] + H+ [cytosol] + Diphosphate [cytosol]
   Genes: bin_26_operams__1_46

4. Fatty-acid-CoA thioesterase (dodecanoate) (FACOAE120), EC 3.1.2.2
   Dodecanoyl-CoA (n-C12:0CoA) + H2O -> CoA + Dodecanoate (n-C12:0) + H+  (cytosol)

5. Acyl-[acyl-carrier-protein] synthetase  (n-C12:0) (AACPS7), EC 6.2.1.
   Acyl carrier protein + ATP + Dodecanoate (n-C12:0) -> AMP + Dodecanoyl-ACP (n-C12:0ACP) + Diphosphate  (cytosol)

6. Fatty-acid-CoA ligase (tetradecanoate transport via vectoral Co-A coupling) (FACOAL140t2pp)
   ATP [cytosol] + CoA [cytosol] + H+ [periplasm] + Tetradecanoate (n-C14:0) [periplasm] -> AMP [cytosol] + H+ [cytosol] + Diphosphate [cytosol] + Tetradecanoyl-CoA (n-C14:0CoA) [cytosol]
   Genes: bin_26_operams__1_46

7. Fatty-acid-CoA thioesterase (tetradecanoate) (FACOAE140), EC 3.1.2.2
   H2O + Tetradecanoyl-CoA (n-C14:0CoA) -> CoA + H+ + Tetradecanoate (n-C14:0)  (cytosol)

8. Fatty-acid-CoA ligase (tetradecenoate transport via vectoral Co-A coupling) (FACOAL141t2pp)
   ATP [cytosol] + CoA [cytosol] + H+ [periplasm] + Tetradecenoate (n-C14:1) [periplasm] -> AMP [cytosol] + H+ [cytosol] + Diphosphate [cytosol] + Tetradecenoyl-CoA (n-C14:1CoA) [cytosol]
   Genes: bin_26_operams__1_46

9. Fatty-acid-CoA ligase (hexadecanoate transport via vectoral Co-A coupling) (FACOAL160t2pp)
   ATP [cytosol] + CoA [cytosol] + H+ [periplasm] + Hexadecanoate (n-C16:0) [periplasm] -> AMP [cytosol] + H+ [cytosol] + Palmitoyl-CoA (n-C16:0CoA) [cytosol] + Diphosphate [cytosol]
   Genes: bin_26_operams__1_46

10. Fatty-acid-CoA thioesterase (hexadecanoate) (FACOAE160), EC 3.1.2.22
   H2O + Palmitoyl-CoA (n-C16:0CoA) -> CoA + H+ + Hexadecanoate (n-C16:0)  (cytosol)

11. Acyl-[acyl-carrier-protein] synthetase  (n-C16:0) (AACPS3), EC 6.2.1.20
   Acyl carrier protein + ATP + Hexadecanoate (n-C16:0) -> AMP + Palmitoyl-ACP (n-C16:0ACP) + Diphosphate  (cytosol)

12. Fatty-acid-CoA ligase (hexadecenoate transport via vectoral Co-A coupling) (FACOAL161t2pp)
   ATP [cytosol] + CoA [cytosol] + H+ [periplasm] + Hexadecenoate (n-C16:1) [periplasm] -> AMP [cytosol] + H+ [cytosol] + Hexadecenoyl-CoA (n-C16:1CoA) [cytosol] + Diphosphate [cytosol]
   Genes: bin_26_operams__1_46

13. Fatty-acid-CoA thioesterase (hexadecenoate) (FACOAE161)
   H2O + Hexadecenoyl-CoA (n-C16:1CoA) -> CoA + H+ + Hexadecenoate (n-C16:1)  (cytosol)

14. Fatty-acid-CoA ligase (octadecanoate transport via vectoral Co-A coupling) (FACOAL180t2pp)
   ATP [cytosol] + CoA [cytosol] + H+ [periplasm] + Octadecanoate (n-C18:0) [periplasm] -> AMP [cytosol] + H+ [cytosol] + Diphosphate [cytosol] + Stearoyl-CoA (n-C18:0CoA) [cytosol]
   Genes: bin_26_operams__1_46

15. Fatty-acid-CoA thioesterase (octadecanoate) (FACOAE180), EC 3.1.2.2
   H2O + Stearoyl-CoA (n-C18:0CoA) -> CoA + H+ + Octadecanoate (n-C18:0)  (cytosol)

16. Acyl-[acyl-carrier-protein] synthetase  (n-C18:0) (AACPS6), EC 6.2.1.20
   Acyl carrier protein + ATP + Octadecanoate (n-C18:0) -> AMP + Octadecanoyl-ACP (n-C18:0ACP) + Diphosphate  (cytosol)

17. Fatty-acid-CoA ligase (octadecenoate transport via vectoral Co-A coupling) (FACOAL181t2pp)
   ATP [cytosol] + CoA [cytosol] + H+ [periplasm] + Octadecenoate (n-C18:1) [periplasm] -> AMP [cytosol] + H+ [cytosol] + Octadecenoyl-CoA (n-C18:1CoA) [cytosol] + Diphosphate [cytosol]
   Genes: bin_26_operams__1_46

18. Fatty-acid-CoA thioesterase (octadecenoate) (FACOAE181)
   H2O + Octadecenoyl-CoA (n-C18:1CoA) -> CoA + H+ + Octadecenoate (n-C18:1)  (cytosol)

19. Fatty-acid-CoA ligase (hexanoate transport via vectoral Co-A coupling) (FACOAL60t2pp)
   ATP [cytosol] + CoA [cytosol] + H+ [periplasm] + Hexanoate (n-C6:0) [periplasm] -> AMP [cytosol] + H+ [cytosol] + Hexanoyl-CoA (n-C6:0CoA) [cytosol] + Diphosphate [cytosol]
   Genes: bin_26_operams__1_46

20. Fatty-acid-CoA thioesterase (hexanoate) (FACOAE60)
   H2O + Hexanoyl-CoA (n-C6:0CoA) -> CoA + H+ + Hexanoate (n-C6:0)  (cytosol)

21. Fatty-acid-CoA ligase (octanoate transport via vectoral Co-A coupling) (FACOAL80t2pp)
   ATP [cytosol] + CoA [cytosol] + H+ [periplasm] + Octanoate (n-C8:0) [periplasm] -> AMP [cytosol] + H+ [cytosol] + Octanoyl-CoA (n-C8:0CoA) [cytosol] + Diphosphate [cytosol]
   Genes: bin_26_operams__1_46

22. Fatty-acid-CoA thioesterase (octanoate) (FACOAE80)
   H2O + Octanoyl-CoA (n-C8:0CoA) -> CoA + H+ + Octanoate (n-C8:0)  (cytosol)

23. Glucosamine-1-phosphate N-acetyltransferase (G1PACT), EC 2.3.1.157
   Acetyl-CoA + D-Glucosamine 1-phosphate -> N-Acetyl-D-glucosamine 1-phosphate + CoA + H+  (cytosol)
   Genes: bin_26_operams__11_44 or bin_26_operams__8_11

24. UDP-N-acetylglucosamine diphosphorylase (UAGDP), EC 2.7.7.23
   N-Acetyl-D-glucosamine 1-phosphate + H+ + UTP -> Diphosphate + UDP-N-acetyl-D-glucosamine  (cytosol)
   Genes: bin_26_operams__11_44 or bin_26_operams__8_11

25. UDP-N-acetylglucosamine 1-carboxyvinyltransferase (UAGCVT), EC 2.5.1.7
   Phosphoenolpyruvate + UDP-N-acetyl-D-glucosamine -> Phosphate + UDP-N-acetyl-3-O-(1-carboxyvinyl)-D-glucosamine  (cytosol)

26. UDP-N-acetylenolpyruvoylglucosamine reductase (UAPGR), EC 1.3.1.98
   H+ + NADPH + UDP-N-acetyl-3-O-(1-carboxyvinyl)-D-glucosamine -> NADP+ + UDP-N-acetylmuramate  (cytosol)

27. UDP-N-acetylmuramoyl-L-alanine synthetase (UAMAS), EC 6.3.2.8
   L-Alanine + ATP + UDP-N-acetylmuramate -> ADP + H+ + Phosphate + UDP-N-acetylmuramoyl-L-alanine  (cytosol)
   Genes: bin_26_operams__8_78

28. UDP-N-acetylmuramoyl-L-alanyl-D-glutamate synthetase (UAMAGS), EC 6.3.2.9
   ATP + D-Glutamate + UDP-N-acetylmuramoyl-L-alanine -> ADP + H+ + Phosphate + UDP-N-acetylmuramoyl-L-alanyl-D-glutamate  (cytosol)
   Genes: bin_26_operams__1_354 or bin_26_operams__8_37

29. UDP-N-acetylmuramoyl-L-alanyl-D-glutamyl-meso-2,6-diaminopimelate synthetase (UAAGDS), EC 6.3.2.13
   Meso-2,6-Diaminoheptanedioate + ATP + UDP-N-acetylmuramoyl-L-alanyl-D-glutamate -> ADP + H+ + Phosphate + UDP-N-acetylmuramoyl-L-alanyl-D-gamma-glutamyl-meso-2,6-diaminopimelate  (cytosol)
   Genes: bin_26_operams__3_5 or bin_26_operams__5_133 or bin_26_operams__8_37 or bin_26_operams__8_79

30. UDP-N-acetylmuramoyl-L-alanyl-D-glutamyl-meso-2,6-diaminopimeloyl-D-alanyl-D-alanine synthetase (UGMDDS), EC 6.3.2.10
   D-Alanyl-D-alanine + ATP + UDP-N-acetylmuramoyl-L-alanyl-D-gamma-glutamyl-meso-2,6-diaminopimelate -> ADP + H+ + Phosphate + UDP-N-acetylmuramoyl-L-alanyl-D-glutamyl-meso-2,6-diaminopimeloyl-D-alanyl-D-alanine  (cytosol)

31. Phospho-N-acetylmuramoyl-pentapeptide-transferase (meso-2,6-diaminopimelate) (PAPPT3), EC 2.7.8.13
   Undecaprenyl phosphate + UDP-N-acetylmuramoyl-L-alanyl-D-glutamyl-meso-2,6-diaminopimeloyl-D-alanyl-D-alanine -> Undecaprenyl-diphospho-N-acetylmuramoyl-L-alanyl-D-glutamyl-meso-2,6-diaminopimeloyl-D-alanyl-D-alanine + UMP  (cytosol)
   Genes: bin_26_operams__5_41

32. UDP-N-acetylglucosamine-N-acetylmuramyl-(pentapeptide)pyrophosphoryl-undecaprenol N-acetylglucosamine transferase (UAGPT3), EC 2.4.1.227
   UDP-N-acetyl-D-glucosamine + Undecaprenyl-diphospho-N-acetylmuramoyl-L-alanyl-D-glutamyl-meso-2,6-diaminopimeloyl-D-alanyl-D-alanine -> H+ + Undecaprenyl-diphospho-N-acetylmuramoyl-(N-acetylglucosamine)-L-ala-D-glu-meso-2,6-diaminopimeloyl-D-ala-D-ala + UDP  (cytosol)
   Genes: bin_26_operams__11_39

33. PBP substrate translocator (UAAGMDt)
   Undecaprenyl-diphospho-N-acetylmuramoyl-(N-acetylglucosamine)-L-ala-D-glu-meso-2,6-diaminopimeloyl-D-ala-D-ala [cytosol] <-> Undecaprenyl-diphospho-N-acetylmuramoyl-(N-acetylglucosamine)-L-ala-D-glu-meso-2,6-diaminopimeloyl-D-ala-D-ala [extracellular space]

34. Alpha-D-glucose cytidylyltransferase (G1PCTYT), EC 2.7.7.33
   CTP + D-Glucose 1-phosphate + H+ <-> Diphosphate + CDP-glucose  (cytosol)

35. CDP glucose 4 6 dehydratase (CDPGLC46DH), EC 4.2.1.45
   CDP-glucose -> H2O + CDP-4-dehydro-6-deoxy-D-glucose  (cytosol)

36. CDP 4 dehydro 6 deoxyglucose reductase (CDP4D6DGLCRx)
   H+ + NADH + CDP-4-dehydro-6-deoxy-D-glucose -> H2O + NAD+ + CDP-4-dehydro-3-6-dideoxy-D-glucose  (cytosol)

37. CDP abequose synthase (CDPABEQS)
   H+ + NADH + CDP-4-dehydro-3-6-dideoxy-D-glucose -> NAD+ + CDP-abequose  (cytosol)

38. Abequosyl transferase (UDCPAT)
   CDP-abequose + Undecaprenyl diphosphate galactose-rhamnose-mannose -> CDP + H+ + Undecaprenyl diphosphate galactose-rhamnose-mannose-abequose  (cytosol)

39. O-antigen Acetyl-Transferase (OACT)
   Acetyl-CoA + Undecaprenyl diphosphate galactose-rhamnose-mannose-abequose -> CoA + Undecaprenyl diphosphate galactose-rhamnose-mannose-abequose-acetyl  (cytosol)

40. Glucose-1-phosphate thymidylyltransferase (G1PTT), EC 2.7.7.24
   DTTP + D-Glucose 1-phosphate + H+ -> DTDPglucose + Diphosphate  (cytosol)
   Genes: bin_26_operams__13_6 or bin_26_operams__1_248

41. DTDPglucose 4,6-dehydratase (TDPGDH), EC 4.2.1.46
   DTDPglucose -> DTDP-4-dehydro-6-deoxy-D-glucose + H2O  (cytosol)
   Genes: bin_26_operams__13_7 or bin_26_operams__3_54

42. DTDP-4-dehydrorhamnose 3,5-epimerase (TDPDRE), EC 5.1.3.13
   DTDP-4-dehydro-6-deoxy-D-glucose -> DTDP-4-dehydro-6-deoxy-L-mannose  (cytosol)
   Genes: bin_26_operams__3_55

43. UTP-glucose-1-phosphate uridylyltransferase (irreversible) (GALUi), EC 2.7.7.9
   D-Glucose 1-phosphate + H+ + UTP -> Diphosphate + UDPglucose  (cytosol)
   Genes: bin_26_operams__3_56

44. UDPglucose 6-dehydrogenase (UDPGD), EC 1.1.1.22
   H2O + 2 NAD+ + UDPglucose -> 3 H+ + 2 NADH + UDP-D-glucuronate  (cytosol)
   Genes: bin_26_operams__13_5 or bin_26_operams__1_102

45. Glutamine-fructose-6-phosphate transaminase (GF6PTA), EC 2.6.1.16
   D-Fructose 6-phosphate + L-Glutamine -> D-Glucosamine 6-phosphate + L-Glutamate  (cytosol)
   Genes: bin_26_operams__1_42 or bin_26_operams__1_92

46. Phosphoglucosamine mutase (PGAMT), EC 5.4.2.10
   D-Glucosamine 1-phosphate <-> D-Glucosamine 6-phosphate  (cytosol)
   Genes: bin_26_operams__8_12

47. Glutamate racemase (GLUR), EC 5.1.1.3
   D-Glutamate <-> L-Glutamate  (cytosol)

48. Myo-inositol 1-phosphatase (MI1PP), EC 3.1.3.25
   H2O + 1D-myo-Inositol 1-phosphate -> Myo-Inositol + Phosphate  (cytosol)
   Genes: bin_26_operams__3_7

49. Undecaprenyl-diphosphatase (UDCPDP)
   H2O + Undecaprenyl diphosphate -> H+ + Phosphate + Undecaprenyl phosphate  (cytosol)
   Genes: bin_26_operams__4_7

50. Undecaprenol-phosphate galactosephosphotransferase (UDCPGT)
   2 H+ + Undecaprenyl phosphate + UDPgalactose -> UMP + Undecaprenyl diphosphate galactose  (cytosol)

51. Rhamnosyl transferase (UDCPRT)
   DTDP-L-rhamnose + Undecaprenyl diphosphate galactose -> DTDP + H+ + Undecaprenyl diphosphate galactose-rhamnose  (cytosol)

52. Mannosyl transferase (UDCPMT)
   GDP-D-mannose + Undecaprenyl diphosphate galactose-rhamnose -> GDP + H+ + Undecaprenyl diphosphate galactose-rhamnose-mannose  (cytosol)

53. Undecaprenyl-diphosphatase (periplasm) (UDCPDPex)
   H2O + Undecaprenyl diphosphate -> H+ + Phosphate + Undecaprenyl phosphate  (extracellular space)
   Genes: bin_26_operams__4_7

54. GDP-mannose phyrophosphatase (GDPMNP), EC 3.6.1.21
   GDP-D-mannose + H2O -> GMP + 2 H+ + D-Mannose 1-phosphate  (cytosol)

55. Mannose-1-phosphate guanylyltransferase (GDP) (MAN1PT2), EC 2.7.7.22
   GDP + H+ + D-Mannose 1-phosphate -> GDP-D-mannose + Phosphate  (cytosol)
   Genes: bin_26_operams__4_68

Genes: bin_26_operams__1_46, bin_26_operams__11_44, bin_26_operams__8_11, bin_26_operams__13_6, bin_26_operams__1_248, bin_26_operams__3_56, bin_26_operams__1_42, bin_26_operams__1_92, bin_26_operams__4_68, bin_26_operams__3_7, bin_26_operams__5_41, bin_26_operams__8_12, bin_26_operams__3_55, bin_26_operams__13_7, bin_26_operams__3_54, bin_26_operams__3_5, bin_26_operams__5_133, bin_26_operams__8_37, bin_26_operams__8_79, bin_26_operams__11_39, bin_26_operams__1_354, bin_26_operams__8_78, bin_26_operams__4_7, bin_26_operams__13_5, bin_26_operams__1_102